One subsystem of Escherichia coli str. K-12 substr. MG1655 (brsynth/rpExtractSink), a genome-scale metabolic model of Escherichia coli K-12: 3 reactions and 5 genes.
The model file names no subsystems; reactions are grouped by the subsystem or pathway that their identifiers have in BiGG, VMH, KEGG or MetaCyc, so a group may be only a fragment of its pathway.

- (3S)-hydroxybutanoyl-CoA + NAD(+) → H(+) + NADH + acetoacetyl-CoA in the cytoplasm. RDE884053 (EC 1.1.1.35), encoded by FADB_ECOLI or FADJ_ECOLI.
- CoA + acetoacetyl-CoA ⇌ 2 acetyl-CoA in the cytoplasm. R43732CB3_1 (EC 2.3.1.9), encoded by ATOB_ECOLI.
- CoA + acetoacetyl-CoA → 2 acetyl-CoA in the cytoplasm. R43732CB3_2 (EC 2.3.1.9), encoded by FADA_ECOLI or FADI_ECOLI.

Subsystem: metacyc:2-methylpropene degradation